# Cardiolipin Biosynthesis CL(18:3(6Z,9Z,12Z)/18:3(9Z,12Z,15Z)/18:3(9Z,12Z,15Z)/22:0) (SMP0082054, PW083070)

Organism: Arabidopsis thaliana
Category: Metabolite Pathway / Metabolic

## Description
Cardiolipin (CL) is an important component of the inner mitochondrial membrane, and it is essential for the optimal function of numerous enzymes that are involved in mitochondrial energy metabolism (Wikipedia). Cardiolipin biosynthesis occurs mainly in the mitochondria. All membrane-localized enzymes are coloured dark green in the image. First, dihydroxyacetone phosphate (or glycerone phosphate) from glycolysis is used by the chloroplastic enzyme glycerol-3-phosphate dehydrogenase [NAD(+)] to synthesize sn-glycerol 3-phosphate. Second, the mitochondrial enzyme glycerol-3-phosphate acyltransferase esterifies an acyl-group to the sn-1 position of sn-glycerol 3-phosphate to form 1-acyl-sn-glycerol 3-phosphate (lysophosphatidic acid or LPA). Third, the enzyme 1-acyl-sn-glycerol-3-phosphate acyltransferase converts LPA into phosphatidic acid (PA or 1,2-diacyl-sn-glycerol 3-phosphate) by esterifying an acyl-group to the sn-2 position of the glycerol backbone. PA is then transferred to the inner mitochondrial membrane to continue cardiolipin synthesis. Fourth, magnesium-dependent phosphatidate cytidylyltransferase catalyzes the conversion of PA into CDP-diacylglycerol. Fifth, CDP-diacylglycerol--glycerol-3-phosphate 3-phosphatidyltransferase synthesizes phosphatidylglycerophosphate (PGP). Sixth, phosphatidylglycerophosphatase and protein-tyrosine phosphatase dephosphorylates PGP to form phosphatidylglycerol (PG). Last, cardiolipin synthase catalyzes the synthesis of cardiolipin by transferring a phosphatidyl group from a second CDP-diacylglycerol to PG. It requires a divalent metal cation cofactor.

## Proteins
Cardiolipin synthase (CMP-forming), mitochondrial (CLS, Q93YW7); Phosphatidate cytidylyltransferase 1 (CDS1, O04928); 1-acyl-sn-glycerol-3-phosphate acyltransferase 3 (LPAT3, Q9SYC8); Putative dual specificity protein phosphatase DSP8 (AT2G35680, Q9ZQP1); glycerol-3-phosphate acyltransferase 1 (GPAT1, Q9SHJ5); CDP-diacylglycerol--glycerol-3-phosphate 3-phosphatidyltransferase 1, chloroplastic (PGP1, O80952); Glycerol-3-phosphate dehydrogenase [NAD(+)] 1, chloroplastic (DHAPRD, Q9SCX9)

## Metabolites
CDP-DG(18:3(6Z,9Z,12Z)/18:3(9Z,12Z,15Z)); CDP-DG(18:3(9Z,12Z,15Z)/22:0); CL(18:3(6Z,9Z,12Z)/18:3(9Z,12Z,15Z)/18:3(9Z,12Z,15Z)/22:0); Coenzyme A; Cytidine monophosphate; Cytidine triphosphate; Dihydroxyacetone phosphate; Glycerol 3-phosphate; Hydrogen Ion; LPA(18:3(6Z,9Z,12Z)/0:0); NAD; NADH; PA(18:3(6Z,9Z,12Z)/18:3(9Z,12Z,15Z)); PG(18:3(6Z,9Z,12Z)/18:3(9Z,12Z,15Z)); PGP(18:3(6Z,9Z,12Z)/18:3(9Z,12Z,15Z)); Phosphate; Pyrophosphate; Water; alpha-Linolenoyl-CoA; gamma-Linolenoyl-CoA

## Reactions and transport
1. NADH + Dihydroxyacetone phosphate + Hydrogen Ion => NAD + Glycerol 3-phosphate; catalysed by Glycerol-3-phosphate dehydrogenase [NAD(+)], chloroplastic (DHAPRD)
2. gamma-Linolenoyl-CoA + Glycerol 3-phosphate => Coenzyme A + LPA(18:3(6Z,9Z,12Z)/0:0); catalysed by glycerol-3-phosphate acyltransferase 1 (GPAT1)
3. alpha-Linolenoyl-CoA + LPA(18:3(6Z,9Z,12Z)/0:0) => Coenzyme A + PA(18:3(6Z,9Z,12Z)/18:3(9Z,12Z,15Z)); catalysed by 1-acyl-sn-glycerol-3-phosphate acyltransferase 3 (LPAT3)
4. Transport: PA(18:3(6Z,9Z,12Z)/18:3(9Z,12Z,15Z)) [Mitochondrial Outer Membrane] => PA(18:3(6Z,9Z,12Z)/18:3(9Z,12Z,15Z)) [Mitochondrial Inner Membrane]
5. Cytidine triphosphate + PA(18:3(6Z,9Z,12Z)/18:3(9Z,12Z,15Z)) => CDP-DG(18:3(6Z,9Z,12Z)/18:3(9Z,12Z,15Z)) + Pyrophosphate; catalysed by Phosphatidate cytidylyltransferase 1 (CDS1); EC 2.7.7.41
6. CDP-DG(18:3(6Z,9Z,12Z)/18:3(9Z,12Z,15Z)) + Glycerol 3-phosphate => Cytidine monophosphate + PGP(18:3(6Z,9Z,12Z)/18:3(9Z,12Z,15Z)); catalysed by CDP-diacylglycerol--glycerol-3-phosphate 3-phosphatidyltransferase 1, chloroplastic (PGP1); EC 2.7.8.5
7. Water + PGP(18:3(6Z,9Z,12Z)/18:3(9Z,12Z,15Z)) => PG(18:3(6Z,9Z,12Z)/18:3(9Z,12Z,15Z)) + Phosphate; catalysed by Putative dual specificity protein phosphatase DSP8 (AT2G35680)
8. CDP-DG(18:3(9Z,12Z,15Z)/22:0) + PG(18:3(6Z,9Z,12Z)/18:3(9Z,12Z,15Z)) => Cytidine monophosphate + CL(18:3(6Z,9Z,12Z)/18:3(9Z,12Z,15Z)/18:3(9Z,12Z,15Z)/22:0); catalysed by Cardiolipin synthase (CMP-forming), mitochondrial (CLS)

## Linked pathways
Glycolysis via Dihydroxyacetone phosphate

## References
PMID 22409430, PMID 22303259, PMID 9628582, PMID 27862469, PMID 14593172, PMID 12897259, PMID 11130712, PMID 14993207, PMID 9085581, PMID 12068104, PMID 10617197